. (ModelSEED/MicrobiomeNotebooks): Pyrimidine metabolism
Organism: an organism or community that the file does not name
59 reactions and 38 genes.
The model file names no subsystems; reactions are grouped by the subsystem or pathway that their identifiers have in BiGG, VMH, KEGG or MetaCyc, so a group may be only a fragment of its pathway.

reaction | equation | compartment | EC | gene rule | PMID
ATP:CMP phosphotransferase | ATP + CMP + H+ ⇌ ADP + CDP | cytosol | 2.7.4.14, 2.7.4.25 | NCJBIN_01535 or NCJBIN_11395 | -
2'-Deoxycytidine diphosphate:oxidized-thioredoxin 2'-oxidoreductase | CDP + trdrd → H2O + dCDP + trdox | cytosol | 1.17.4.1 | NCJBIN_18485 and NCJBIN_18490 | -
ATP:dCDP phosphotransferase | ATP + dCDP ⇌ ADP + dCTP | cytosol | 2.7.4.6 | NCJBIN_02770 | -
dCTP:cytidine 5'-phosphotransferase | dCTP + Cytidine ⇌ CMP + H+ + dCDP | cytosol | 2.7.1.48 | NCJBIN_13415 or NCJBIN_08525 | -
ATP:dCMP phosphotransferase | ATP + H+ + dCMP ⇌ ADP + dCDP | cytosol | 2.7.4.14, 2.7.4.25 | NCJBIN_01535 or NCJBIN_11395 | -
dCTP:uridine 5'-phosphotransferase | Uridine + dCTP ⇌ H+ + UMP + dCDP | cytosol | 2.7.1.48 | NCJBIN_13415 or NCJBIN_08525 | -
dATP:uridine 5'-phosphotransferase | dATP + Uridine ⇌ H+ + UMP + dADP | cytosol | 2.7.1.48 | NCJBIN_13415 or NCJBIN_08525 | -
Uridine 5'-monophosphate phosphohydrolase | H2O + UMP → Phosphate + Uridine | cytosol | 3.1.3.5 | NCJBIN_00870 or NCJBIN_00875 or NCJBIN_15835 or NCJBIN_11285 or NCJBIN_17850 | -
dTTP:uridine 5'-phosphotransferase | Uridine + TTP → H+ + UMP + dTDP | cytosol | 2.7.1.48 | NCJBIN_13415 or NCJBIN_08525 | -
dGTP:uridine 5'-phosphotransferase | dGTP + Uridine ⇌ H+ + UMP + dGDP | cytosol | 2.7.1.48 | NCJBIN_13415 or NCJBIN_08525 | -
ATP:UMP phosphotransferase | ATP + H+ + UMP ⇌ ADP + UDP | cytosol | 2.7.4.14, 2.7.4.22, 2.7.4.4 | NCJBIN_11005 | -
dUTP:uridine 5'-phosphotransferase | Uridine + dUTP ⇌ H+ + UMP + dUDP | cytosol | 2.7.1.48 | NCJBIN_13415 or NCJBIN_08525 | -
ITP:uridine 5'-phosphotransferase | ITP + Uridine ⇌ H+ + IDP + UMP | cytosol | 2.7.1.48 | NCJBIN_13415 | -
ITP:cytidine 5'-phosphotransferase | ITP + Cytidine ⇌ CMP + H+ + IDP | cytosol | 2.7.1.48 | NCJBIN_13415 | -
dUTP:cytidine 5'-phosphotransferase | dUTP + Cytidine ⇌ CMP + H+ + dUDP | cytosol | 2.7.1.48 | NCJBIN_13415 or NCJBIN_08525 | -
ATP:dUDP phosphotransferase | ATP + dUDP ⇌ ADP + dUTP | cytosol | 2.7.4.6 | NCJBIN_02770 | -
dUTP nucleotidohydrolase | H2O + dUTP → PPi + 2 H+ + dUMP | cytosol | 3.6.1.19, 3.6.1.23 | NCJBIN_08450 | -
2'-Deoxyuridine 5'-monophosphate phosphohydrolase | H2O + dUMP → Phosphate + Deoxyuridine | cytosol | 3.1.3.5 | NCJBIN_00870 or NCJBIN_00875 or NCJBIN_15835 or NCJBIN_11285 or NCJBIN_17850 | -
ATP:deoxyuridine 5'-phosphotransferase | ATP + Deoxyuridine → ADP + H+ + dUMP | cytosol | 2.7.1.21 | NCJBIN_10845 | -
5,10-Methylenetetrahydrofolate:dUMP C-methyltransferase | 5-10-Methylenetetrahydrofolate + dUMP → dTMP + Dihydrofolate | cytosol | 2.1.1.45 | NCJBIN_11460 or NCJBIN_12485 or NCJBIN_21085 | -
Thymidylate 5'-phosphohydrolase | H2O + dTMP → Phosphate + Thymidine | cytosol | 3.1.3.35, 3.1.3.5 | NCJBIN_00870 or NCJBIN_00875 or NCJBIN_15835 or NCJBIN_11285 or NCJBIN_17850 | -
ATP:thymidine 5'-phosphotransferase | ATP + Thymidine → ADP + H+ + dTMP | cytosol | 2.7.1.21 | NCJBIN_10845 | -
ATP:dTMP phosphotransferase | ATP + H+ + dTMP → ADP + dTDP | cytosol | 2.7.4.12, 2.7.4.13, 2.7.4.9 | - | -
ATP:dTDP phosphotransferase | ATP + dTDP ⇌ ADP + TTP | cytosol | 2.7.4.6 | NCJBIN_02770 | -
dTTP:cytidine 5'-phosphotransferase | TTP + Cytidine → CMP + H+ + dTDP | cytosol | 2.7.1.48 | NCJBIN_13415 or NCJBIN_08525 | -
deoxyuridine:orthophosphate 2-deoxy-D-ribosyltransferase | Phosphate + Deoxyuridine ⇌ Uracil + deoxyribose-1-phosphate | cytosol | 2.4.2.1, 2.4.2.23, 2.4.2.3 | NCJBIN_09415 or NCJBIN_20555 | -
UMP:diphosphate phospho-alpha-D-ribosyltransferase | Uracil + PRPP → PPi + H+ + UMP | cytosol | 2.4.2.9 | NCJBIN_05555 | -
dGTP:cytidine 5'-phosphotransferase | dGTP + Cytidine ⇌ CMP + H+ + dGDP | cytosol | 2.7.1.48 | NCJBIN_13415 or NCJBIN_08525 | -
UTP:uridine 5'-phosphotransferase | UTP + Uridine → UDP + H+ + UMP | cytosol | 2.7.1.48 | NCJBIN_13415 or NCJBIN_08525 | -
GTP:uridine 5'-phosphotransferase | GTP + Uridine → GDP + H+ + UMP | cytosol | 2.7.1.48 | NCJBIN_13415 | -
ATP:uridine 5'-phosphotransferase | ATP + Uridine → ADP + H+ + UMP | cytosol | 2.7.1.48 | NCJBIN_13415 | -
dATP:cytidine 5'-phosphotransferase | dATP + Cytidine ⇌ CMP + H+ + dADP | cytosol | 2.7.1.48 | NCJBIN_13415 or NCJBIN_08525 | -
NADPH:oxidized-thioredoxin oxidoreductase | NADPH + H+ + trdox ⇌ NADP + trdrd | cytosol | 1.6.4.5, 1.8.1.9 | NCJBIN_20445 | -
2'-Deoxyuridine 5'-triphosphate:oxydized-thioredoxin 2'-oxidoreductase | CTP + trdrd → H2O + dCTP + trdox | cytosol | 1.17.4.2 | NCJBIN_09675 or NCJBIN_18530 | -
2'-Deoxyuridine 5'-triphosphate:oxydized-thioredoxin 2'-oxidoreductase | UTP + trdrd → H2O + dUTP + trdox | cytosol | 1.17.4.2 | NCJBIN_09675 or NCJBIN_18530 | -
2'-Deoxyuridine 5'-diphosphate:oxidized-thioredoxin 2'-oxidoreductase | UDP + trdrd → H2O + dUDP + trdox | cytosol | 1.17.4.1 | NCJBIN_18485 and NCJBIN_18490 | -
ATP:CDP phosphotransferase | ATP + CDP ⇌ ADP + CTP | cytosol | 2.7.4.6 | NCJBIN_02770 | -
CTP diphosphohydrolase (diphosphate-forming) | H2O + CTP → PPi + CMP + 2 H+ | cytosol | 3.6.1.-, 3.6.1.65, 3.6.1.8 | NCJBIN_14755 | -
ATP:2'-deoxy-5-hydroxymethylcytidine-5'-diphosphate phosphotransferase | ATP + 2'-Deoxy-5-hydroxymethylcytidine-5'-diphosphate → ADP + 2'-Deoxy-5-hydroxymethylcytidine-5'-triphosphate | cytosol | 2.7.4.6 | NCJBIN_02770 | -
2'-Deoxycytidine 5'-monophosphate phosphohydrolase | H2O + dCMP → Phosphate + Deoxycytidine | cytosol | 3.1.3.-, 3.1.3.5 | NCJBIN_00870 or NCJBIN_00875 or NCJBIN_15835 or NCJBIN_11285 or NCJBIN_17850 | -
Deoxycytidine aminohydrolase | H2O + H+ + Deoxycytidine → NH3 + Deoxyuridine | cytosol | 3.5.4.14, 3.5.4.5 | NCJBIN_13290 | -
dCMP aminohydrolase | H2O + H+ + dCMP → NH3 + dUMP | cytosol | 3.5.4.12 | NCJBIN_15015 | -
(S)-Dihydroorotate amidohydrolase | H2O + S-Dihydroorotate ⇌ H+ + N-Carbamoyl-L-aspartate | cytosol | 3.5.2.3 | NCJBIN_12945 | -
2',3'-Cyclic CMP 3'-nucleotidohydrolase | H2O + 2',3'-Cyclic CMP → H+ + 3'-CMP | cytosol | 3.1.4.16 | NCJBIN_15835 | -
Cytidine-5'-monophosphate phosphohydrolase | H2O + CMP → Phosphate + Cytidine | cytosol | 3.1.3.5, 3.1.3.91 | NCJBIN_00870 or NCJBIN_00875 or NCJBIN_15835 or NCJBIN_11285 or NCJBIN_17850 | -
GTP:cytidine 5'-phosphotransferase | GTP + Cytidine → GDP + CMP + H+ | cytosol | 2.7.1.-, 2.7.1.48 | NCJBIN_13415 | -
ATP:cytidine 5'-phosphotransferase | ATP + Cytidine → ADP + CMP + H+ | cytosol | 2.7.1.-, 2.7.1.213, 2.7.1.48 | NCJBIN_13415 | -
UTP:cytidine 5'-phosphotransferase | UTP + Cytidine → UDP + CMP + H+ | cytosol | 2.7.1.48 | NCJBIN_13415 | -
Cytidine aminohydrolase | H2O + H+ + Cytidine → NH3 + Uridine | cytosol | 3.5.4.5 | NCJBIN_13290 | -
2',3'-Cyclic UMP 3'-nucleotidohydrolase | H2O + 2',3'-Cyclic UMP → H+ + 3'-UMP | cytosol | 3.1.4.16 | NCJBIN_15835 | -
hydrogen-carbonate:L-glutamine amido-ligase (ADP-forming, carbamate-phosphorylating) | H2O + 2 ATP + L-Glutamine + H2CO3 → 2 ADP + Phosphate + L-Glutamate + 2 H+ + Carbamoylphosphate | cytosol | 6.3.5.5 | (NCJBIN_02520 or NCJBIN_22705) and NCJBIN_22710 | -
Carbamoyl-phosphate:L-aspartate carbamoyltransferase | L-Aspartate + Carbamoylphosphate → Phosphate + H+ + N-Carbamoyl-L-aspartate | cytosol | 2.1.3.2 | NCJBIN_19550 or NCJBIN_19555 | -
(S)-dihydroorotate:NAD+ oxidoreductase | NAD + S-Dihydroorotate ⇌ NADH + H+ + Orotate | cytosol | 1.3.1.14, 1.3.3.2 | NCJBIN_19390 or NCJBIN_19385 | -
Orotidine-5'-phosphate:diphosphate phospho-alpha-D-ribosyl-transferase | PRPP + Orotate → PPi + H+ + Orotidylic acid | cytosol | 2.4.2.10 | NCJBIN_05290 | -
orotidine-5'-phosphate carboxy-lyase (UMP-forming) | H+ + Orotidylic acid → CO2 + UMP | cytosol | 4.1.1.23 | NCJBIN_00570 | -
ATP:UDP phosphotransferase | ATP + UDP ⇌ ADP + UTP | cytosol | 2.7.4.6 | NCJBIN_02770 | -
Uridine triphosphate pyrophosphohydrolase | H2O + UTP → PPi + 2 H+ + UMP | cytosol | 3.6.1.19, 3.6.1.8 | NCJBIN_14755 | -
UTP:L-glutamine amido-ligase (ADP-forming) | H2O + ATP + L-Glutamine + UTP → ADP + Phosphate + L-Glutamate + CTP + 2 H+ | cytosol | 6.3.4.2 | NCJBIN_19625 | -
UTP:ammonia ligase(ADP-forming) | ATP + NH3 + UTP → ADP + Phosphate + CTP + 2 H+ | cytosol | 6.3.4.2 | NCJBIN_19625 | -

Genes: NCJBIN_01535, NCJBIN_11395, NCJBIN_02770, NCJBIN_13415, NCJBIN_08525, NCJBIN_00870, NCJBIN_00875, NCJBIN_15835, NCJBIN_11285, NCJBIN_17850, NCJBIN_09675, NCJBIN_18530, NCJBIN_00570, NCJBIN_15015, NCJBIN_05290, NCJBIN_12945, NCJBIN_14755, NCJBIN_10845, NCJBIN_05555, NCJBIN_19625, NCJBIN_19550, NCJBIN_19555, NCJBIN_02520, NCJBIN_22705, NCJBIN_22710, NCJBIN_19390, NCJBIN_19385, NCJBIN_13290, NCJBIN_18485, NCJBIN_18490, NCJBIN_11005, NCJBIN_09415, NCJBIN_20555, NCJBIN_08450, NCJBIN_20445, NCJBIN_11460, NCJBIN_12485, NCJBIN_21085